One subsystem of L_lactis_fbc_delGLNS (behzadk/ParaGEM), a genome-scale metabolic model of an organism or community that the file does not name: 9 reactions and 10 genes.
The model file names no subsystems; reactions are grouped by the subsystem or pathway that their identifiers have in BiGG, VMH, KEGG or MetaCyc, so a group may be only a fragment of its pathway.

1. 1-(5-phosphoribosyl)-5-[(5-phosphoribosylamino)methylideneamino)imidazole-4-carboxamide isomerase, EC 5.3.1.16
   1-(5-Phosphoribosyl)-5-[(5-phosphoribosylamino)methylideneamino]imidazole-4-carboxamide <=> 5-[(5-phospho-1-deoxyribulos-1-ylamino)methylideneamino]-1-(5-phosphoribosyl)imidazole-4-carboxamide  (cytosol)
   Genes: AAK05311_1

2. Imidazole-glycerol-3-phosphate synthase, EC 4.1.3.-
   L-Glutamine + 5-[(5-phospho-1-deoxyribulos-1-ylamino)methylideneamino]-1-(5-phosphoribosyl)imidazole-4-carboxamide => 5-Amino-1-(5-Phospho-D-ribosyl)imidazole-4-carboxamide + D-erythro-1-(Imidazol-4-yl)glycerol 3-phosphate + L-Glutamate + H+  (cytosol)
   Genes: AAK05310_1 and AAK05312_1

3. Imidazoleglycerol-phosphate dehydratase, EC 4.2.1.19
   D-erythro-1-(Imidazol-4-yl)glycerol 3-phosphate => H2O + 3-(Imidazol-4-yl)-2-oxopropyl phosphate  (cytosol)
   Genes: AAK05308_1

4. Histidinol-phosphate transaminase, EC 2.6.1.9
   L-Glutamate + 3-(Imidazol-4-yl)-2-oxopropyl phosphate => 2-Oxoglutarate + L-Histidinol phosphate  (cytosol)
   Genes: AAK05304_1

5. Histidinol-phosphatase, EC 3.1.3.15
   H2O + L-Histidinol phosphate => L-Histidinol + Phosphate  (cytosol)
   Genes: AAK05308_1 or AAK05314_1

6. Histidinol dehydrogenase, EC 1.1.1.23
   H2O + L-Histidinol + 2 NAD+ => 3 H+ + L-Histidine + 2 NADH  (cytosol)
   Genes: AAK05307_1

7. Phosphoribosylpyrophosphate synthetase, EC 2.7.6.1
   ATP + Alpha-D-Ribose 5-phosphate <=> AMP + H+ + 5-Phospho-alpha-D-ribose 1-diphosphate  (cytosol)
   Genes: AAK04912_1

8. ATP phosphoribosyltransferase, EC 2.4.2.17
   ATP + 5-Phospho-alpha-D-ribose 1-diphosphate => Diphosphate + 1-(5-Phosphoribosyl)-ATP  (cytosol)
   Genes: AAK05306_1

9. Phosphoribosyl-ATP pyrophosphatase, EC 3.6.1.31
   H2O + 1-(5-Phosphoribosyl)-ATP => H+ + Diphosphate + 1-(5-Phosphoribosyl)-AMP  (cytosol)
   Genes: AAK05313_1

Genes: AAK05306_1, AAK05307_1, AAK05308_1, AAK05314_1, AAK05304_1, AAK05310_1, AAK05312_1, AAK05313_1, AAK05311_1, AAK04912_1

Subsystem: Histidine metabolism